A KEGG organism pathway
Organism: Vibrio parahaemolyticus O1:Kuk FDA_R31 (Prokaryotes > Bacteria > other Gammaproteobacteria > Vibrio)
Derived from the reference map by orthology, which does not show that the pathway is active here.

Genes
- M634_12735: endonuclease IV [K10773; EC 3.2.2.-, 4.2.99.18]
- M634_04385: uracil-DNA glycosylase [K03648; EC 3.2.2.27]
- M634_15545: adenine DNA glycosylase [K03575; EC 3.2.2.31]
- M634_02960: 5-hydroxymethyluracil DNA glycosylase [K10563; EC 3.2.2.23, 4.2.99.18]
- M634_18385: 3-methyladenine DNA glycosylase [K13529; EC 3.2.2.21]
- M634_07810: DNA-3-methyladenine glycosidase [K01246; EC 3.2.2.20]
- M634_07015: exonuclease III [K01142; EC 3.1.11.2]
- M634_04380: endonuclease V [K01151; EC 3.1.21.2]
- M634_02535: DNA polymerase I [K02335; EC 2.7.7.7]
- M634_04440: ssDNA exonuclease RecJ [K07462; EC 3.1.-.-]
- ligA (M634_05990): NAD-dependent DNA ligase LigA [K01972; EC 6.5.1.2]

The pathway described above: Base excision repair - Vibrio parahaemolyticus O1:Kuk FDA_R31
KEGG pathway vpf03410
Class: Genetic Information Processing > Replication and repair

Base excision repair (BER) is the predominant DNA damage repair pathway for the processing of small base lesions, derived from oxidation and alkylation damages. BER is normally defined as DNA repair initiated by lesion-specific DNA glycosylases and completed by either of the two sub-pathways: short-patch BER where only one nucleotide is replaced and long-patch BER where 2-13 nucleotides are replaced. Each sub-pathway of BER relies on the formation of protein complexes that assemble at the site of the DNA lesion and facilitate repair in a coordinated fashion. This process of complex formation appears to provide an increase in specificity and efficiency to the BER pathway, thereby facilitating the maintenance of genome integrity by preventing the accumulation of highly toxic repair intermediates.
